GCF_964252155.1 (pascalaldo/bigg_models_data): Transport of unknown mechanism
Organism: an organism or community that the file does not name
5 reactions.
The model file names no subsystems; reactions are grouped by the subsystem or pathway that their identifiers have in BiGG, VMH, KEGG or MetaCyc, so a group may be only a fragment of its pathway.

1. DH23t
   2,3-Dihydroxybenzoate [cytosol] + H+ [cytosol] => 2,3-dihydroxybenzoate [extracellular space]

Boundary reactions, cytosol, both ways: Biotin.

Boundary reactions, extracellular space, leaves the system: Hydroxylamine.

Boundary reactions, extracellular space, both ways: Thiamin; Trimethylamine.